Pathway: Carbon fixation in photosynthetic organisms - Leptolyngbya sp. IPPAS B-1204
KEGG pathway lepi00710
Organism: Leptolyngbya sp. IPPAS B-1204 (Prokaryotes > Bacteria > Cyanobacteriota > Leptolyngbya)
Projected from a reference pathway through KEGG orthologs, so not all of it need apply to this organism.
Only part of this genome's gene assignments is listed here.
Class: Metabolism > Energy metabolism

[Reductive pentose phosphate cycle (Calvin cycle) (module M00165, partly present)]
1) CO2 + D-Ribulose 1,5-bisphosphate => 3-Phospho-D-glycerate. Reaction R00024.
2) 3-Phospho-D-glycerate => 3-Phospho-D-glyceroyl phosphate. Reaction R01512.
3) 3-Phospho-D-glyceroyl phosphate => D-Glyceraldehyde 3-phosphate. Reaction R01061 or R01063.
4) D-Glyceraldehyde 3-phosphate <=> Glycerone phosphate (R01015, EC 5.3.1.1). Catalysed by triosephosphate isomerase (TIM): tpiA (EDM05_048730).
5) D-Glyceraldehyde 3-phosphate + Glycerone phosphate => D-Fructose 1,6-bisphosphate. D-Fructose 1,6-bisphosphate <=> Glycerone phosphate + D-Glyceraldehyde 3-phosphate (R01068, EC 4.1.2.13). Catalysed by fructose-bisphosphate aldolase, class II: fba (EDM05_029415).
6) D-Fructose 1,6-bisphosphate => D-Fructose 6-phosphate. D-Fructose 1,6-bisphosphate + H2O <=> D-Fructose 6-phosphate + Orthophosphate (R00762, EC 3.1.3.11). Catalysed by fructose-1,6-bisphosphatase I: fbp (EDM05_68725).
7) D-Fructose 6-phosphate + D-Glyceraldehyde 3-phosphate => D-Erythrose 4-phosphate + D-Xylulose 5-phosphate. Reaction R01067.
8) D-Erythrose 4-phosphate + Glycerone phosphate => Sedoheptulose 1,7-bisphosphate. Sedoheptulose 1,7-bisphosphate <=> Glycerone phosphate + D-Erythrose 4-phosphate (R01829, EC 4.1.2.13). Catalysed by fructose-bisphosphate aldolase, class II: fba.
9) From the product of step 7: D-Erythrose 4-phosphate + D-Fructose 6-phosphate => Sedoheptulose 7-phosphate + D-Glyceraldehyde 3-phosphate. Sedoheptulose 7-phosphate + D-Glyceraldehyde 3-phosphate <=> D-Erythrose 4-phosphate + D-Fructose 6-phosphate (R08575, EC 2.2.1.2). Catalysed by transaldolase: tal (EDM05_053650).
10) From the product of step 8: Sedoheptulose 1,7-bisphosphate => Sedoheptulose 7-phosphate. Reaction R01845.
11) Sedoheptulose 7-phosphate + D-Glyceraldehyde 3-phosphate => D-Ribose 5-phosphate + D-Xylulose 5-phosphate. Reaction R01641.
12) D-Ribose 5-phosphate <=> D-Ribulose 5-phosphate (R01056, EC 5.3.1.6). Catalysed by ribose 5-phosphate isomerase A: rpiA (EDM05_65590).
13) From the product of step 11: D-Xylulose 5-phosphate => D-Ribulose 5-phosphate. D-Ribulose 5-phosphate <=> D-Xylulose 5-phosphate (R01529, EC 5.1.3.1). Catalysed by ribulose-phosphate 3-epimerase: rpe (EDM05_043600).
14) D-Ribulose 5-phosphate => D-Ribulose 1,5-bisphosphate. Reaction R01523.
